Anaplerotic Reactions in Citrobacter freundii CFNIH1
Subsystem of EMBL GEMs Citrobacter freundii CFNIH1, a genome-scale metabolic model of Citrobacter freundii CFNIH1. It holds 8 reactions and 11 genes.
The model file names no subsystems; reactions are grouped by the subsystem or pathway that their identifiers have in BiGG, VMH, KEGG or MetaCyc, so a group may be only a fragment of its pathway.

1. Isocitrate lyase, EC 4.1.3.1
   Isocitrate -> Glyoxylate + Succinate  (cytosol)
   Genes: WP_038636179.1

2. Malate synthase, EC 2.3.3.9
   Acetyl-CoA + Glyoxylate + H2O -> Coenzyme A + H+ + L-Malate  (cytosol)
   Genes: WP_038636175.1

3. Malic enzyme (NAD), EC 1.1.1.39
   L-Malate + Nicotinamide adenine dinucleotide -> CO2 + Nicotinamide adenine dinucleotide - reduced + Pyruvate  (cytosol)
   Genes: WP_038640630.1

4. Malic enzyme (NADP), EC 1.1.1.40
   L-Malate + Nicotinamide adenine dinucleotide phosphate -> CO2 + Nicotinamide adenine dinucleotide phosphate - reduced + Pyruvate  (cytosol)
   Genes: WP_038642540.1

5. Inorganic diphosphatase, EC 3.6.1.1
   H2O + Diphosphate -> H+ + 2 Phosphate  (cytosol)
   Genes: WP_038633152.1 or WP_038636623.1 or WP_038640636.1 or WP_038640771.1 or WP_038642590.1

6. Inorganic triphosphatase, EC 3.6.1.25
   H2O + Inorganic triphosphate -> H+ + Phosphate + Diphosphate  (cytosol)
   Genes: WP_038633152.1 or WP_038642590.1

7. Phosphoenolpyruvate carboxylase, EC 4.1.1.31
   CO2 + H2O + Phosphoenolpyruvate -> H+ + Oxaloacetate + Phosphate  (cytosol)
   Genes: WP_038636064.1

8. Phosphoenolpyruvate carboxykinase, EC 4.1.1.49
   ATP + Oxaloacetate -> ADP + CO2 + Phosphoenolpyruvate  (cytosol)
   Genes: WP_038634881.1

Genes: WP_038636179.1, WP_038636175.1, WP_038640630.1, WP_038642540.1, WP_038633152.1, WP_038636623.1, WP_038640636.1, WP_038640771.1, WP_038642590.1, WP_038636064.1, WP_038634881.1